One subsystem of Desulfovibrio_8 (cgj-tang/MAMBO_MCMC_run), a genome-scale metabolic model of an organism or community that the file does not name: 8 reactions and 6 genes.
The model file names no subsystems; reactions are grouped by the subsystem or pathway that their identifiers have in BiGG, VMH, KEGG or MetaCyc, so a group may be only a fragment of its pathway.

- ATP + Pyridoxal <=> ADP + Pyridoxal phosphate in the cytosol_0. ATP:pyridoxal 5'-phosphotransferase (EC 2.7.1.35), encoded by kb|g.3574.peg.2602.
- ATP + PM <=> ADP + Pyridoxamine phosphate in the cytosol_0. ATP:pyridoxal 5'-phosphotransferase (EC 2.7.1.35), encoded by kb|g.3574.peg.2602.
- ATP + Pyridoxol <=> ADP + Pyridoxine phosphate in the cytosol_0. ATP:pyridoxal 5'-phosphotransferase (EC 2.7.1.-, 2.7.1.35), encoded by kb|g.3574.peg.2602.
- H2O + 4-(Phosphonooxy)-threonine => Phosphate + H+ + 4-Hydroxy-L-threonine in the cytosol_0. O-Phospho-4-hydroxy-L-threonine phospho-lyase (adding water) (EC 4.2.3.1), encoded by kb|g.3574.peg.1946.
- H2O + NAD + D-Erythrose4-phosphate => NADH + 2 H+ + 4-Phosphoerythronate in the cytosol_0. D-erythrose 4-phosphate:NAD+ oxidoreductase (EC 1.2.1.72), encoded by (kb|g.3574.peg.685) or (kb|g.3574.peg.959).
- NAD + 4-(Phosphonooxy)-threonine <=> NADH + H+ + 2-Amino-3-oxo-4-phosphonooxybutyrate in the cytosol_0. NAD-dependent threonine 4-phosphate dehydrogenase (EC 1.1.1.262), encoded by kb|g.3574.peg.3203.
- H+ + 2-Amino-3-oxo-4-phosphonooxybutyrate => CO2 + 3-Amino-2-oxopropyl phosphate in the cytosol_0. rxn05116, encoded by unknown gene.
- 1-deoxy-D-xylulose5-phosphate + 3-Amino-2-oxopropyl phosphate => 2 H2O + Phosphate + 2 H+ + Pyridoxine phosphate in the cytosol_0. pyridoxine 5'-phosphate synthase (EC 2.6.99.2), encoded by kb|g.3574.peg.2504.

Genes: kb|g.3574.peg.2602, kb|g.3574.peg.1946, kb|g.3574.peg.685, kb|g.3574.peg.959, kb|g.3574.peg.2504, kb|g.3574.peg.3203

Subsystem: Vitamin B6 metabolism